Lipopolysaccharide biosynthesis in Escherichia coli DEC14A
Subsystem of AGORA2 Escherichia coli DEC14A, a genome-scale metabolic model of Escherichia coli DEC14A, version 2.01. It holds 31 reactions and 29 genes.

1. Glucosyltransferase IV, reversible, EC 2.4.1.-
   hydrogenphosphate + Sucrose <-> D-Fructose + D-Glucose 1-phosphate  (cytosol)
   Genes: WP_000810500.1

2. 3-deoxy-D-manno-octulosonic-acid 8-phosphate synthease, reversible, EC 2.5.1.55
   D-Arabinose 5-phosphate + Water + Phosphoenolpyruvate <-> 3-Deoxy-D-manno-octulosonate 8-phosphate + hydrogenphosphate  (cytosol)
   Genes: BE34_RS16280

3. 3-deoxy-manno-octulosonate-8-phosphatase, EC 3.1.3.45
   Water + 3-Deoxy-D-manno-octulosonate 8-phosphate -> 3-Deoxy-D-manno-2-octulosonate + hydrogenphosphate  (cytosol)
   Genes: BE34_RS06440

4. 3-deoxy-manno-octulosonate cytidylyltransferase, EC 2.7.7.38
   CTP + 3-Deoxy-D-manno-2-octulosonate -> CMP-3-deoxy-D-manno-octulosonate + Diphosphate  (cytosol)
   Genes: (WP_000011589.1 or BE34_RS17575) or (BE34_RS21170 or WP_000922446.1 or BE34_RS15520)

5. 3-deoxy-D-manno-octulosonic acid transferase, EC 2.4.99.13
   CMP-3-deoxy-D-manno-octulosonate + KDO-lipid IV(A) <-> CMP + proton + KDO(2)-lipid IV(A)  (cytosol)

6. Endotoxin Synthesis (lauroyl transferase), EC 2.3.1.-
   Dodecanoyl-ACP (n-C12:0ACP) + KDO(2)-lipid IV(A) -> acyl carrier protein + KDO(2)-lipid IV(A) with laurate  (cytosol)
   Genes: BE34_RS13110 or BE34_RS16935 or BE34_RS10545

7. Endotoxin Synthesis (myristoyl transferase), EC 2.3.1.-
   KDO(2)-lipid IV(A) with laurate + Myristoyl-ACP (n-C14:0ACP) -> acyl carrier protein + KDO(2)-lipid (A)  (cytosol)

8. heptosyltransferase I (LPS core synthesis), EC 2.4.1.-
   ADP-L-glycero-D-manno-heptose + KDO(2)-lipid (A) -> ADP + proton + heptosyl-kdo2-lipidA  (cytosol)
   Genes: BE34_RS04390

9. heptosyltransferase II (LPS core synthesis), EC 2.4.1.-
   ADP-L-glycero-D-manno-heptose + heptosyl-kdo2-lipidA -> ADP + proton + heptosyl-heptosyl-kdo2-lipidA  (cytosol)
   Genes: BE34_RS04395

10. LPS heptose kinase I (LPS core synthesis), EC 2.7.1.166
   ATP + heptosyl-heptosyl-kdo2-lipidA -> ADP + proton + phospho-heptosyl-heptosyl-kdo2-lipidA  (cytosol)
   Genes: BE34_RS04355

11. heptosyltransferase III (LPS core synthesis), EC 2.4.1.-
   ADP-L-glycero-D-manno-heptose + phospho-heptosyl-heptosyl-kdo2-lipidA -> ADP + proton + heptosyl-phospho-heptosyl-heptosyl-kdo2-lipidA  (cytosol)

12. LPS heptose kinase II (LPS core synthesis), EC 2.7.1.167
   ATP + heptosyl-phospho-heptosyl-heptosyl-kdo2-lipidA -> ADP + proton + phospho-heptosyl-phospho-heptosyl-heptosyl-kdo2-lipidA  (cytosol)
   Genes: BE34_RS04370

13. 3-deoxy-D-manno-octulosonic acid transferase III (LPS core biosynthesis), EC 2.4.99.12
   CMP-3-deoxy-D-manno-octulosonate + phospho-heptosyl-phospho-heptosyl-heptosyl-kdo2-lipidA -> CMP + proton + kdo-phospho-heptosyl-phospho-heptosyl-heptosyl-kdo2-lipidA  (cytosol)

14. rhamnosyltransferase I (LPS core biosynthesis), EC 2.4.1.-
   dTDP-L-rhamnose + kdo-phospho-heptosyl-phospho-heptosyl-heptosyl-kdo2-lipidA -> dTDP + proton + inner core oligosaccharide lipid A (E coli)  (cytosol)

15. glucosyltransferase I (LPS core synthesis), EC 2.4.1.-
   inner core oligosaccharide lipid A (E coli) + UDPglucose -> glucosyl-inner core oligosaccharide lipid A + proton + UDP  (cytosol)
   Genes: BE34_RS04350

16. galactosyltransferase I (LPS core synthesis), EC 2.4.1.-
   glucosyl-inner core oligosaccharide lipid A + UDPglucose -> galactosyl-glucosyl-inner core oligosaccharide lipid A + proton + UDP  (cytosol)

17. glucosyltransferase II (LPS core synthesis), EC 2.4.1.-
   galactosyl-glucosyl-inner core oligosaccharide lipid A + UDPglucose -> glucosyl-galactosyl-glucosyl-inner core oligosaccharide lipid A + proton + UDP  (cytosol)

18. glucosyltransferase III (LPS core synthesis), EC 2.4.1.-
   glucosyl-galactosyl-glucosyl-inner core oligosaccharide lipid A + UDPglucose -> glucosyl-glucosyl-galactosyl-glucosyl-inner core oligosaccharide lipid A + proton + UDP  (cytosol)
   Genes: BE34_RS04375

19. heptosyltransferase IV (LPS core synthesis), EC 2.4.1.56
   ADP-L-glycero-D-manno-heptose + glucosyl-glucosyl-galactosyl-glucosyl-inner core oligosaccharide lipid A -> ADP + core oligosaccharide lipid A + proton  (cytosol)

20. 3-deoxy-D-manno-octulosonic acid transferase, EC 2.4.99.12
   CMP-3-deoxy-D-manno-octulosonate + 2,3,23-Tetrakis(beta-hydroxymyristoyl)-D-glucosaminyl-1,6-beta-D-glucosamine 1,4-bisphosphate -> CMP + proton + KDO-lipid IV(A)  (cytosol)

21. sedoheptulose 7-phosphate isomerase (reversible), EC 5.3.1.-
   Sedoheptulose 7-phosphate <-> D-Glycero-D-manno-heptose 7-phosphate  (cytosol)

22. D-glycero-D-manno-heptose 7-phosphate kinase, EC 2.7.1.167, 2.7.7.70
   ATP + D-Glycero-D-manno-heptose 7-phosphate -> ADP + D-Glycero-D-manno-heptose 1,7-bisphosphate + proton  (cytosol)

23. D-glycero-D-manno-heptose 1,7-bisphosphate phosphatase, EC 3.1.3.82, 3.1.3.83
   D-Glycero-D-manno-heptose 1,7-bisphosphate + Water -> D-Glycero-D-manno-heptose 1-phosphate + hydrogenphosphate  (cytosol)
   Genes: BE34_RS21030 or WP_001307855.1

24. D-glycero-D-manno-hepose 1-phosphate adenyltransferase, EC 2.7.1.167, 2.7.7.70
   ATP + D-Glycero-D-manno-heptose 1-phosphate + proton -> ADP-D-glycero-D-manno-heptose + Diphosphate  (cytosol)

25. ADP-D-glycero-D-manno-heptose epimerase, EC 5.1.3.20
   ADP-D-glycero-D-manno-heptose -> ADP-L-glycero-D-manno-heptose  (cytosol)
   Genes: BE34_RS04400

26. dTDP-4-dehydrorhamnose reductase, reversible, EC 1.1.1.133
   dTDP-4-dehydro-6-deoxy-L-mannose(2-) + proton + Nicotinamide adenine dinucleotide phosphate - reduced <-> dTDP-L-rhamnose + Nicotinamide adenine dinucleotide phosphate  (cytosol)

27. UDP-3-O-acetylglucosamine deacetylase, EC 3.5.1.108
   Water + UDP-3-O-(3-hydroxytetradecanoyl)-N-acetylglucosamine -> Acetate + UDP-3-O-(3-hydroxytetradecanoyl)-D-glucosamine  (cytosol)
   Genes: BE34_RS21540 or WP_000595482.1

28. UDP-3-O-(3-hydroxymyristoyl)glucosamine acyltransferase, EC 2.3.1.191
   (R)-3-Hydroxytetradecanoyl-[acyl-carrier protein] + UDP-3-O-(3-hydroxytetradecanoyl)-D-glucosamine -> acyl carrier protein + proton + UDP-2,3-bis(3-hydroxytetradecanoyl)glucosamine  (cytosol)
   Genes: BE34_RS13135 or BE34_RS21150

29. Lipid A disaccaride synthase, EC 2.4.1.182
   2,3-Bis(3-hydroxytetradecanoyl)-beta-D-glucosaminyl 1-phosphate + UDP-2,3-bis(3-hydroxytetradecanoyl)glucosamine -> proton + Lipid A Disaccharide + UDP  (cytosol)
   Genes: WP_000139659.1 or BE34_RS21135

30. Tetraacyldisaccharide 4kinase, EC 2.7.1.130
   ATP + Lipid A Disaccharide -> ADP + proton + 2,3,23-Tetrakis(beta-hydroxymyristoyl)-D-glucosaminyl-1,6-beta-D-glucosamine 1,4-bisphosphate  (cytosol)
   Genes: BE34_RS17590 or WP_000570542.1

31. UDP-sugar hydrolase, EC 3.6.1.45
   Water + UDP-2,3-bis(3-hydroxytetradecanoyl)glucosamine -> 2 proton + 2,3-Bis(3-hydroxytetradecanoyl)-beta-D-glucosaminyl 1-phosphate + UMP  (cytosol)
   Genes: BE34_RS19575